Glycolysis / Gluconeogenesis in an organism or community that the file does not name
Subsystem of bin17.fa_assembly.RAST.mdl (vicru93/Community-scale-metabolic-modelling-in-AD), a genome-scale metabolic model of an organism or community that the file does not name. It holds 12 reactions and 31 genes.
The model file names no subsystems; reactions are grouped by the subsystem or pathway that their identifiers have in BiGG, VMH, KEGG or MetaCyc, so a group may be only a fragment of its pathway.

1. ATP:oxaloacetate carboxy-lyase (transphosphorylating;phosphoenolpyruvate-forming) (rxn00247_c0), EC 4.1.1.49
   ATP + Oxaloacetate -> ADP + CO2 + Phosphoenolpyruvate  (cytosol)
   Genes: bin17.fa_assembly.RAST.CDS.103_mRNA and bin17.fa_assembly.RAST.CDS.103

2. ATP:pyruvate 2-O-phosphotransferase (rxn00148_c0), EC 2.7.1.40
   ADP + Phosphoenolpyruvate + H+ -> ATP + Pyruvate  (cytosol)
   Genes: bin17.fa_assembly.RAST.CDS.102_mRNA and bin17.fa_assembly.RAST.CDS.102

3. pyruvate:ferredoxin 2-oxidoreductase (CoA-acetylating) (rxn13974_c0), EC 1.2.7.1, 1.2.7.-
   CoA + Pyruvate + 2 Oxidizedferredoxin -> CO2 + Acetyl-CoA + H+ + 2 Reducedferredoxin  (cytosol)
   Genes: (bin17.fa_assembly.RAST.CDS.1722 and bin17.fa_assembly.RAST.CDS.1936) or (bin17.fa_assembly.RAST.CDS.1937 and bin17.fa_assembly.RAST.CDS.1723) or (bin17.fa_assembly.RAST.CDS.1936 and bin17.fa_assembly.RAST.CDS.1724)

4. 2-phospho-D-glycerate hydro-lyase (phosphoenolpyruvate-forming) (rxn00459_c0), EC 4.2.1.11
   2-Phospho-D-glycerate <-> H2O + Phosphoenolpyruvate  (cytosol)
   Genes: bin17.fa_assembly.RAST.CDS.1709 and bin17.fa_assembly.RAST.CDS.1709_mRNA

5. D-Glyceraldehyde-3-phosphate:NAD+ oxidoreductase(phosphorylating) (rxn00781_c0), EC 1.2.1.59, 1.2.1.12
   NAD + Phosphate + Glyceraldehyde3-phosphate <-> NADH + H+ + 1,3-Bisphospho-D-glycerate  (cytosol)
   Genes: bin17.fa_assembly.RAST.CDS.1016 and bin17.fa_assembly.RAST.CDS.564 and bin17.fa_assembly.RAST.CDS.1016_mRNA and bin17.fa_assembly.RAST.CDS.564_mRNA

6. ATP:3-phospho-D-glycerate 1-phosphotransferase (rxn01100_c0), EC 2.7.2.3
   ATP + 3-Phosphoglycerate <-> ADP + 1,3-Bisphospho-D-glycerate  (cytosol)
   Genes: bin17.fa_assembly.RAST.CDS.1077_mRNA and bin17.fa_assembly.RAST.CDS.1077

7. Acetaldehyde:NAD+ oxidoreductase (rxn00506_c0), EC 1.2.1.3, 1.2.1.5
   H2O + NAD + Acetaldehyde -> NADH + Acetate + 2 H+  (cytosol)
   Genes: bin17.fa_assembly.RAST.CDS.625_mRNA and bin17.fa_assembly.RAST.CDS.625

8. D-glyceraldehyde-3-phosphate aldose-ketose-isomerase (rxn00747_c0), EC 5.3.1.1
   Glyceraldehyde3-phosphate <-> Glycerone-phosphate  (cytosol)
   Genes: bin17.fa_assembly.RAST.CDS.110 and bin17.fa_assembly.RAST.CDS.110_mRNA

9. 2-Phospho-D-glycerate 2,3-phosphomutase (rxn01106_c0), EC 5.4.2.11, 5.4.2.12, 5.4.2.1
   2-Phospho-D-glycerate <-> 3-Phosphoglycerate  (cytosol)
   Genes: bin17.fa_assembly.RAST.CDS.516_mRNA and bin17.fa_assembly.RAST.CDS.1829 and bin17.fa_assembly.RAST.CDS.1829_mRNA and bin17.fa_assembly.RAST.CDS.516

10. alpha-D-Glucose 1-phosphate 1,6-phosphomutase (rxn00704_c0), EC 5.4.2.5, 5.4.2.2
   Glucose-1-phosphate <-> D-glucose-6-phosphate  (cytosol)
   Genes: bin17.fa_assembly.RAST.CDS.95_mRNA and bin17.fa_assembly.RAST.CDS.95

11. D-glucose 1-epimerase (rxn01171_c0), EC 5.1.3.3
   D-Glucose <-> beta-D-Glucose  (cytosol)
   Genes: bin17.fa_assembly.RAST.CDS.2015_mRNA and bin17.fa_assembly.RAST.CDS.954_mRNA and bin17.fa_assembly.RAST.CDS.954 and bin17.fa_assembly.RAST.CDS.2015

12. phosphoglucose mutase (rxn20583_c0), EC 5.4.2.2
   Glucose-1-phosphate <-> 6-O-phosphonato-alpha-D-glucopyranose  (cytosol)
   Genes: bin17.fa_assembly.RAST.CDS.95_mRNA and bin17.fa_assembly.RAST.CDS.95

Genes: bin17.fa_assembly.RAST.CDS.103_mRNA, bin17.fa_assembly.RAST.CDS.103, bin17.fa_assembly.RAST.CDS.102_mRNA, bin17.fa_assembly.RAST.CDS.102, bin17.fa_assembly.RAST.CDS.1016, bin17.fa_assembly.RAST.CDS.564, bin17.fa_assembly.RAST.CDS.1016_mRNA, bin17.fa_assembly.RAST.CDS.564_mRNA, bin17.fa_assembly.RAST.CDS.625_mRNA, bin17.fa_assembly.RAST.CDS.625, bin17.fa_assembly.RAST.CDS.110, bin17.fa_assembly.RAST.CDS.110_mRNA, bin17.fa_assembly.RAST.CDS.1077_mRNA, bin17.fa_assembly.RAST.CDS.1077, bin17.fa_assembly.RAST.CDS.516_mRNA, bin17.fa_assembly.RAST.CDS.1829, bin17.fa_assembly.RAST.CDS.1829_mRNA, bin17.fa_assembly.RAST.CDS.516, bin17.fa_assembly.RAST.CDS.1709, bin17.fa_assembly.RAST.CDS.1709_mRNA, bin17.fa_assembly.RAST.CDS.95_mRNA, bin17.fa_assembly.RAST.CDS.95, bin17.fa_assembly.RAST.CDS.2015_mRNA, bin17.fa_assembly.RAST.CDS.954_mRNA, bin17.fa_assembly.RAST.CDS.954, bin17.fa_assembly.RAST.CDS.2015, bin17.fa_assembly.RAST.CDS.1722, bin17.fa_assembly.RAST.CDS.1936, bin17.fa_assembly.RAST.CDS.1937, bin17.fa_assembly.RAST.CDS.1723, bin17.fa_assembly.RAST.CDS.1724